Cardiolipin Biosynthesis CL(18:1(11Z)/18:0/18:1(11Z)/22:5(7Z,10Z,13Z,16Z,19Z)) (SMP0028505, PW029382)

Organism: Homo sapiens
Category: Metabolic

Description
Cardiolipin (CL) is an important component of the inner mitochondrial membrane where it constitutes about 20% of the total lipid composition. It is essential for the optimal function of numerous enzymes that are involved in mitochondrial energy metabolism. (Wikipedia) Cardiolipin biosynthesis occurs mainly in the mitochondria, but there also exists an alternative synthesis route for CDP-diacylglycerol that takes place in the endoplasmic reticulum. This second route may supplement this pathway. All membrane-localized enzymes are coloured dark green in the image. First, dihydroxyacetone phosphate (or glycerone phosphate) from glycolysis is used by the cytosolic enzyme glycerol-3-phosphate dehydrogenase [NAD(+)] to synthesize sn-glycerol 3-phosphate. Second, the mitochondrial outer membrane enzyme glycerol-3-phosphate acyltransferase esterifies an acyl-group to the sn-1 position of sn-glycerol 3-phosphate to form 1-acyl-sn-glycerol 3-phosphate (lysophosphatidic acid or LPA). Third, the enzyme 1-acyl-sn-glycerol-3-phosphate acyltransferase converts LPA into phosphatidic acid (PA or 1,2-diacyl-sn-glycerol 3-phosphate) by esterifying an acyl-group to the sn-2 position of the glycerol backbone. PA is then transferred to the inner mitochondrial membrane to continue cardiolipin synthesis. Fourth, magnesium-dependent phosphatidate cytidylyltransferase catalyzes the conversion of PA into CDP-diacylglycerol. Fifth, CDP-diacylglycerol--glycerol-3-phosphate 3-phosphatidyltransferase synthesizes phosphatidylglycerophosphate (PGP). Sixth, phosphatidylglycerophosphatase and protein-tyrosine phosphatase dephosphorylates PGP to form phosphatidylglycerol (PG). Last, cardiolipin synthase catalyzes the synthesis of cardiolipin by transferring a phosphatidyl group from a second CDP-diacylglycerol to PG. It requires a divalent metal cation cofactor.

Proteins
Phosphatidate cytidylyltransferase 2 (CDS2, O95674); Cardiolipin synthase (CRLS1, Q9UJA2); CDP-diacylglycerol--glycerol-3-phosphate 3-phosphatidyltransferase, mitochondrial (PGS1, Q32NB8); Glycerol-3-phosphate acyltransferase 1, mitochondrial (GPAM, Q9HCL2); Glycerol-3-phosphate dehydrogenase [NAD(+)], cytoplasmic (GPD1, P21695); Phosphatidylglycerophosphatase and protein-tyrosine phosphatase 1 (PTPMT1, Q8WUK0); 1-acyl-sn-glycerol-3-phosphate acyltransferase epsilon (AGPAT5, Q9NUQ2)

Metabolites
CDP-DG(18:1(11Z)/18:0); CDP-DG(18:1(11Z)/22:5(7Z,10Z,13Z,16Z,19Z)); CL(18:1(11Z)/18:0/18:1(11Z)/22:5(7Z,10Z,13Z,16Z,19Z)); Coenzyme A; Cytidine monophosphate; Cytidine triphosphate; Dihydroxyacetone phosphate; Glycerol 3-phosphate; Hydrogen Ion; LPA(18:1(11Z)/0:0); NAD; NADH; PA(18:1(11Z)/18:0); PG(18:1(11Z)/18:0); PGP(18:1(11Z)/18:0); Phosphate; Pyrophosphate; Stearoyl-CoA; Water; cis-Vaccenoyl-CoA

Steps
1. NADH + Dihydroxyacetone phosphate + Hydrogen Ion => NAD + Glycerol 3-phosphate; enzyme: Glycerol-3-phosphate dehydrogenase [NAD(+)], cytoplasmic (GPD1)
2. Glycerol 3-phosphate + cis-Vaccenoyl-CoA => Coenzyme A + LPA(18:1(11Z)/0:0); enzyme: Glycerol-3-phosphate acyltransferase 1, mitochondrial (GPAM)
3. Stearoyl-CoA + LPA(18:1(11Z)/0:0) => Coenzyme A + PA(18:1(11Z)/18:0); enzyme: 1-acyl-sn-glycerol-3-phosphate acyltransferase epsilon (AGPAT5)
4. Cytidine triphosphate + PA(18:1(11Z)/18:0) => CDP-DG(18:1(11Z)/18:0) + Pyrophosphate; enzyme: Phosphatidate cytidylyltransferase 2 (CDS2); EC 2.7.7.41
5. CDP-DG(18:1(11Z)/18:0) + Glycerol 3-phosphate => Cytidine monophosphate + PGP(18:1(11Z)/18:0); enzyme: CDP-diacylglycerol--glycerol-3-phosphate 3-phosphatidyltransferase, mitochondrial (PGS1); EC 2.7.8.5
6. Water + PGP(18:1(11Z)/18:0) => Phosphate + PG(18:1(11Z)/18:0); enzyme: Phosphatidylglycerophosphatase and protein-tyrosine phosphatase 1 (PTPMT1)
7. CDP-DG(18:1(11Z)/22:5(7Z,10Z,13Z,16Z,19Z)) + PG(18:1(11Z)/18:0) => Cytidine monophosphate + CL(18:1(11Z)/18:0/18:1(11Z)/22:5(7Z,10Z,13Z,16Z,19Z)); enzyme: Cardiolipin synthase (CRLS1)

Linked pathways
Glycolysis via Dihydroxyacetone phosphate

References
PMID 16678169, PMID 21173190, PMID 22409430, PMID 18238778, PMID 16460752, PMID 24549054, PMID 7772607, PMID 14702039, PMID 17974005